Model Exported from COBRA Toolbox (emilpaulitz/PCM): MetaCyc:L-phenylalanine degradation III
Organism: an organism or community that the file does not name
7 reactions and 3 genes.

1. L-Phenylalanine:2-oxoglutarate aminotransferase (R00694_EXP_1), EC 2.6.1.1, 2.6.1.9
   alpha-Ketoglutarate, 2-Oxoglutarate + Phenylalanine → Glutamate + Phenylpyruvate  (chloroplast)
   Genes: ATShahdara_2G21450

2. L-Phenylalanine:2-oxoglutarate aminotransferase (reversible) (R00694_REV_EXP_1), EC 2.6.1.1, 2.6.1.9
   Glutamate + Phenylpyruvate → alpha-Ketoglutarate, 2-Oxoglutarate + Phenylalanine  (chloroplast)
   Genes: ATShahdara_2G21450

3. L-Phenylalanine:2-oxoglutarate aminotransferase (R00694_EXP_2), EC 2.6.1.1, 2.6.1.9
   alpha-Ketoglutarate, 2-Oxoglutarate + Phenylalanine → Glutamate + Phenylpyruvate  (chloroplast)
   Genes: ATShahdara_4G38910

4. L-Phenylalanine:2-oxoglutarate aminotransferase (reversible) (R00694_REV_EXP_2), EC 2.6.1.1, 2.6.1.9
   Glutamate + Phenylpyruvate → alpha-Ketoglutarate, 2-Oxoglutarate + Phenylalanine  (chloroplast)
   Genes: ATShahdara_4G38910

5. phenylpyruvate carboxy-lyase (phenylacetaldehyde-forming) (R01377)
   H+, proton + Phenylpyruvate → Phenylacetaldehyde + CO2, carbon dioxide  (chloroplast)
   Note: Evidence and GPR from Uniprot or BRENDA

6. phenylethylalcohol:NAD+ oxidoreductase (reversible) (R02611_REV)
   Nicotinamide adenine dinucleotide - reduced + H+, proton + Phenylacetaldehyde → Phenylethyl alcohol + Nicotinamide adenine dinucleotide  (chloroplast)
   Genes: ATShahdara_1G32610
   Note: Evidence and GPR from Uniprot or BRENDA

7. phenylethylalcohol:NAD+ oxidoreductase (R02611)
   Phenylethyl alcohol + Nicotinamide adenine dinucleotide → Nicotinamide adenine dinucleotide - reduced + H+, proton + Phenylacetaldehyde  (chloroplast)
   Genes: ATShahdara_1G32610
   Note: Evidence and GPR from Uniprot or BRENDA

Genes: ATShahdara_2G21450, ATShahdara_4G38910, ATShahdara_1G32610